One subsystem of 1263835.4 (emmamglass/Bacterial_Pathogens_GENRE_Database), a genome-scale metabolic model of Mycoplasmoides pneumoniae MAC: 7 reactions and 6 genes.
The model file names no subsystems; reactions are grouped by the subsystem or pathway that their identifiers have in BiGG, VMH, KEGG or MetaCyc, so a group may be only a fragment of its pathway.
Gene identifiers with a prefix, such as mpm:MPNA0500, appear to be sequence matches in KEGG and can belong to other species.

1. ATP:glycerol 3-phosphotransferase, EC 2.7.1.30
   Glycerol + ATP <-> Glycerol-3-phosphate + ADP + H+  (cytosol)
   Genes: mpm:MPNA0500

2. acyl-CoA:sn-glycerol-3-phosphate 1-O-acyltransferase, EC 2.3.1.15
   H+ + Glycerol-3-phosphate + Acyl-CoA <-> CoA + 1-Acyl-sn-glycerol 3-phosphate  (cytosol)
   Genes: mpm:MPNA5460 or mpn:MPN350

3. Acyl-Coa:1-Acyl-Sn-Glycerol-3-Phosphate 2-O-Acyltransferase, EC 2.3.1.51
   1,2-diacyl-sn-glycerol 3-phosphate + CoA + 2 H+ <-> 1-Acyl-sn-glycerol 3-phosphate + Acyl-CoA  (cytosol)
   Genes: mpn:MPN299

4. Diacylglycerol Acylhydrolase, EC 3.1.1.3, 3.1.1.79
   1,2-Diacyl-sn-glycerol + H2O <-> Carboxylic acid + Glyceride + H+  (cytosol)
   Genes: uue:UUR10_0021

5. Triacylglycerol acylhydrolase, EC 3.1.1.3
   Triglyceride + H2O <-> 1,2-Diacyl-sn-glycerol + Fatty acid + H+  (cytosol)
   Genes: uue:UUR10_0021

6. UDPglucose:1,2-diacylglycerol 3-D-glucosyltransferase, EC 2.4.1.157, 2.4.1.336
   UDP-glucose + 1,2-Diacyl-sn-glycerol <-> Glcbeta1->3acyl2Gro + UDP  (cytosol)
   Genes: mpn:MPN483

7. Diglucosyl diacylglycerol synthase, EC 2.4.1.-, 2.4.1.315
   UDP-glucose + Glcbeta1->3acyl2Gro <-> Diglucosyl-diacylglycerol + UDP  (cytosol)
   Genes: mpn:MPN483

Subsystem: Glycerolipid metabolism